Organism: Saccharomyces cerevisiae
Category: Metabolite Pathway / Metabolic

## Description
Phosphatidyl ethanolamine reacts with S-adenosylmethionine through a phosphatdylethanolamine N-methyltransferase resulting in the release of hydrogen ion and S-adenosylhomocysteine an a PE-NMe. The PE-NMe reacts with S'-adenosylmethionine through a phosphotidyl-N-methylethanolamine N-methyltransferase resulting in the release of hydrogen ion, s-adenosylhomocysteine and PE-NMe2. The PE-NMe2 reacts with s-adenosylmethionine through a phosphotidyl-N-methylethanolamine N-methyltransferase resuilting in the release of hydrogen ion, s-adenosylhomocysteine and PC

## Steps
1. PE(15:1(11Z)/18:1(9Z)) + S-Adenosylmethionine => S-Adenosylhomocysteine + PE-NMe(15:1(11Z)/18:1(9Z)) + Hydrogen Ion; enzyme: Phosphatidylethanolamine N-methyltransferase (CHO2); EC 2.1.1.17
2. PE-NMe(15:1(11Z)/18:1(9Z)) + S-Adenosylmethionine => PE-NMe2(15:1(11Z)/18:1(9Z)) + S-Adenosylhomocysteine + Hydrogen Ion; enzyme: Phosphatidyl-N-methylethanolamine N-methyltransferase (OPI3); EC 2.1.1.17,2.1.1.71
3. PE-NMe2(15:1(11Z)/18:1(9Z)) + S-Adenosylmethionine => S-Adenosylhomocysteine + PC(15:1(11Z)/18:1(9Z)) + Hydrogen Ion; enzyme: Phosphatidyl-N-methylethanolamine N-methyltransferase (OPI3)

## Proteins
Phosphatidyl-N-methylethanolamine N-methyltransferase (OPI3, P05375); Phosphatidylethanolamine N-methyltransferase (CHO2, P05374)

## Metabolites
Hydrogen Ion; PC(15:1(11Z)/18:1(9Z)); PE(15:1(11Z)/18:1(9Z)); PE-NMe(15:1(11Z)/18:1(9Z)); PE-NMe2(15:1(11Z)/18:1(9Z)); S-Adenosylhomocysteine; S-Adenosylmethionine

## References
PMID 20656373, PMID 11115895, PMID 16246068, PMID 8585325, PMID 2445736, PMID 9169869, PMID 8840504, PMID 8641269

Pathway: Phosphatidylcholine Biosynthesis PC(15:1(11Z)/18:1(9Z)) (SMP0002618, PW002888)